Transport, extracellular in Staphylococcus aureus subsp aureus M1015 (part 2 of 2)
Subsystem of AGORA2 Staphylococcus aureus subsp aureus M1015, a genome-scale metabolic model of Staphylococcus aureus subsp aureus M1015, version 2.01. It holds 183 reactions and 148 genes.

- ATP [cytosol] + Glycylproline [extracellular space] + Water [cytosol] => ADP [cytosol] + Glycylproline [cytosol] + proton [cytosol] + hydrogenphosphate [cytosol]. Glycyl-L-proline transport via ABC system, encoded by (SAVG_RS07640 or SAVG_RS07665) or (SAVG_RS07675 or SAVG_RS07630) or (SAVG_RS07635 or SAVG_RS07660) or SAVG_RS15290 or (SAVG_RS07645 or SAVG_RS17330 or SAVG_RS07655 or SAVG_RS07650).
- ATP [cytosol] + Glycyl-L-tyrosine [extracellular space] + Water [cytosol] => ADP [cytosol] + Glycyl-L-tyrosine [cytosol] + proton [cytosol] + hydrogenphosphate [cytosol]. Glycyl-L-tyrosine transport via ABC system, encoded by (SAVG_RS07640 or SAVG_RS07665) or (SAVG_RS07630 or SAVG_RS07675) or (SAVG_RS07635 or SAVG_RS07660) or SAVG_RS15290 or (SAVG_RS17330 or SAVG_RS07645 or SAVG_RS07655 or SAVG_RS07650).
- Glycine [extracellular space] + proton [extracellular space] <=> Glycine [cytosol] + proton [cytosol]. Glycine Reversible Transport via Proton Symport, encoded by 585156.3.1244_7.peg or 585156.3.2122_7.peg.
- Water [extracellular space] <=> Water [cytosol]. H2O Transport via Diffusion, no gene assigned.
- Hydrogen sulfide [extracellular space] <=> Hydrogen sulfide [cytosol]. h2s transport (diffusion), no gene assigned.
- ATP [cytosol] + Water [cytosol] + Protoheme [extracellular space] => ADP [cytosol] + proton [cytosol] + Protoheme [cytosol] + hydrogenphosphate [cytosol]. Heme transport via ABC system (EC 3.6.3.41), encoded by SAVG_RS13875 and (SAVG_RS13880 or SAVG_RS07900 or SAVG_RS16765) and SAVG_RS13870.
- ATP [cytosol] + Water [cytosol] + Hg2+ [cytosol] => ADP [cytosol] + proton [cytosol] + Hg2+ [extracellular space] + hydrogenphosphate [cytosol]. Mercury (Hg+2) ABC transporter, encoded by SAVG_RS15700.
- L-histidine [cytosol] <=> L-histidine [extracellular space]. Transport of L-Histidine by Y+ Transporter, encoded by 585156.3.1871_16.peg.
- 4-Amino-5-hydroxymethyl-2-methylpyrimidine [extracellular space] + ATP [cytosol] + Water [cytosol] => 4-Amino-5-hydroxymethyl-2-methylpyrimidine [cytosol] + ADP [cytosol] + proton [cytosol] + hydrogenphosphate [cytosol]. Hydroxymethylpyrimidine transport via ABC, encoded by 585156.3.543_29.peg.
- proton [extracellular space] + L-isoleucine [extracellular space] <=> proton [cytosol] + L-isoleucine [cytosol]. L-isoleucine reversible transport via proton symport, encoded by SAVG_RS17120 or SAVG_RS09745 or SAVG_RS17695.
- L-isoleucine [extracellular space] + Sodium [extracellular space] => L-isoleucine [cytosol] + Sodium [cytosol]. Transport of L-Isoleucine  via Sodium Symport, encoded by 585156.3.2662_27.peg or 585156.3.892_27.peg.
- proton [extracellular space] + Inosine [extracellular space] <=> proton [cytosol] + Inosine [cytosol]. Inosine Transport in via Proton Symport, Reversible, encoded by SAVG_RS05650.
- Lactose [extracellular space] + Phosphoenolpyruvate [cytosol] => Lactose 6-phosphate [cytosol] + Pyruvate [cytosol]. Lactose transport via PEP:Pyr PTS (EC 2.8.3.1), encoded by SAVG_RS13945 or SAVG_RS13950 or SAVG_RS13945.
- proton [extracellular space] + L-leucine [extracellular space] <=> proton [cytosol] + L-leucine [cytosol]. L-leucine reversible transport via proton symport, encoded by SAVG_RS17695 or SAVG_RS17120 or SAVG_RS09745.
- L-leucine [extracellular space] + Sodium [extracellular space] => L-leucine [cytosol] + Sodium [cytosol]. Transport of L-Leucine via Sodium Symport, encoded by 585156.3.2662_27.peg or 585156.3.892_27.peg.
- proton [extracellular space] + L-lysine [cytosol] => proton [cytosol] + L-lysine [extracellular space]. L-lysine transport out via proton antiport (cytoplasm to extracellular), encoded by SAVG_RS07075 or SAVG_RS15475.
- proton [extracellular space] + L-lactate [extracellular space] <=> proton [cytosol] + L-lactate [cytosol]. L-Lactate Reversible Transport via Proton Symport, encoded by SAVG_RS14805 or SAVG_RS16740.
- L-malate [extracellular space] + Sodium [extracellular space] <=> L-malate [cytosol] + Sodium [cytosol]. na1[c]/malate symporter, encoded by SAVG_RS16370.
- proton [extracellular space] + L-malate [extracellular space] <=> proton [cytosol] + L-malate [cytosol]. L-malate reversible transport via proton symport, encoded by SAVG_RS16370.
- ATP [cytosol] + Water [cytosol] + Maltohexaose [extracellular space] => ADP [cytosol] + proton [cytosol] + Maltohexaose [cytosol] + hydrogenphosphate [cytosol]. maltohexaose transport via ABC system, encoded by SAVG_RS17220 or SAVG_RS17225 or SAVG_RS17210 or SAVG_RS17215.
- ATP [cytosol] + Water [cytosol] + maltotriose [extracellular space] => ADP [cytosol] + proton [cytosol] + maltotriose [cytosol] + hydrogenphosphate [cytosol]. Maltotriose transport via ABC system (EC 3.6.3), encoded by SAVG_RS17225 and SAVG_RS17210 and SAVG_RS17215 and SAVG_RS17220.
- ATP [cytosol] + Water [cytosol] + Maltose [extracellular space] => ADP [cytosol] + proton [cytosol] + Maltose [cytosol] + hydrogenphosphate [cytosol]. maltose transport via ABC system (EC 3.6.3.19), encoded by SAVG_RS17210 or SAVG_RS17210 or (SAVG_RS17220 and SAVG_RS17215 and SAVG_RS17225).
- Maltose [extracellular space] + Phosphoenolpyruvate [cytosol] => Maltose 6-phosphate [cytosol] + Pyruvate [cytosol]. maltose transport via PEP:Pyr PTS, encoded by SAVG_RS17355 and SAVG_RS17355 and unknown gene and SAVG_RS08115.
- D-Mannose 6-phosphate [extracellular space] + 2 hydrogenphosphate [cytosol] => D-Mannose 6-phosphate [cytosol] + 2 hydrogenphosphate [extracellular space]. Mannose-6-phosphate transport via phosphate antiport, encoded by SAVG_RS17250.
- ATP [cytosol] + Water [cytosol] + D-Mannose [extracellular space] => ADP [cytosol] + proton [cytosol] + D-Mannose [cytosol] + hydrogenphosphate [cytosol]. mannose transport via ABC transporter, no gene assigned.
- D-Mannose [extracellular space] + Phosphoenolpyruvate [cytosol] => D-Mannose 6-phosphate [cytosol] + Pyruvate [cytosol]. D-mannose transport via PEP:Pyr PTS, encoded by SAVG_RS16115 and SAVG_RS16115 and SAVG_RS08115 and unknown gene and SAVG_RS16115.
- ATP [cytosol] + Water [cytosol] + L-methionyl-L-alanine [extracellular space] => ADP [cytosol] + proton [cytosol] + L-methionyl-L-alanine [cytosol] + hydrogenphosphate [cytosol]. L-methionyl-L-alanine transport via ABC system, encoded by (SAVG_RS07640 or SAVG_RS07665) or (SAVG_RS07675 or SAVG_RS07630) or (SAVG_RS07635 or SAVG_RS07660) or SAVG_RS15290 or (SAVG_RS17330 or SAVG_RS07645 or SAVG_RS07650 or SAVG_RS07655).
- ATP [cytosol] + Water [cytosol] + D-Methionine [extracellular space] => ADP [cytosol] + proton [cytosol] + D-Methionine [cytosol] + hydrogenphosphate [cytosol]. D-methionine transport via ABC system, encoded by (SAVG_RS18275 or SAVG_RS07135) and unknown gene and (SAVG_RS07140 or SAVG_RS18280).
- ATP [cytosol] + Water [cytosol] + L-Methionine Sulfoxide [extracellular space] => ADP [cytosol] + proton [cytosol] + L-Methionine Sulfoxide [cytosol] + hydrogenphosphate [cytosol]. L-methionine S-oxide transport via ABC system, encoded by unknown gene and (SAVG_RS18275 or SAVG_RS07135) and (SAVG_RS07140 or SAVG_RS18280).
- ATP [cytosol] + Water [cytosol] + L-methionine-R-sulfoxide [extracellular space] => ADP [cytosol] + proton [cytosol] + L-methionine-R-sulfoxide [cytosol] + hydrogenphosphate [cytosol]. L-methionine R-oxide transport via ABC system, encoded by unknown gene and (SAVG_RS07135 or SAVG_RS18275) and (SAVG_RS18280 or SAVG_RS07140).
- ATP [cytosol] + Water [cytosol] + L-methionine [extracellular space] => ADP [cytosol] + proton [cytosol] + L-methionine [cytosol] + hydrogenphosphate [cytosol]. L-methionine transport via ABC system, encoded by 585156.3.2011_23.peg or 585156.3.2013_25.peg or 585156.3.2372_28.peg or 585156.3.2373_27.peg or 585156.3.2374_26.peg or 585156.3.347_23.peg.
- proton [extracellular space] + L-methionine [extracellular space] <=> proton [cytosol] + L-methionine [cytosol]. L-methionine reversible transport via proton symport, encoded by 585156.3.1881.peg.
- Menaquinone 8 [cytosol] <=> Menaquinone 8 [extracellular space]. Menaquinone Secretion/ Uptake (Menaquinone 8), no gene assigned.
- D-Mannitol [extracellular space] + Phosphoenolpyruvate [cytosol] => D-Mannitol 1-phosphate [cytosol] + Pyruvate [cytosol]. mannitol transport via PEP:Pyr PTS, encoded by SAVG_RS13740 and SAVG_RS13750 and unknown gene and SAVG_RS13740 and SAVG_RS08115.
- ATP [cytosol] + Water [cytosol] + Mn2+ [extracellular space] => ADP [cytosol] + proton [cytosol] + Mn2+ [cytosol] + hydrogenphosphate [cytosol]. manganese transport via ABC system (EC 3.6.3.35), encoded by SAVG_RS06195 and SAVG_RS06205 and unknown gene and SAVG_RS06200.
- proton [extracellular space] + Mn2+ [extracellular space] => proton [cytosol] + Mn2+ [cytosol]. manganese transport in via proton symport, encoded by SAVG_RS08220.
- Menaquinone 7 [cytosol] => Menaquinone 7 [extracellular space]. Menaquinone 7 secretion, no gene assigned.
- proton [cytosol] + Nicotinate [cytosol] <=> proton [extracellular space] + Nicotinate [extracellular space]. Nicotinic acid transport by proton symport reversible, no gene assigned.
- proton [extracellular space] + Sodium [cytosol] => proton [cytosol] + Sodium [extracellular space]. sodium transport out via proton antiport, encoded by (SAVG_RS06180 or SAVG_RS07745 or SAVG_RS15155) or ((SAVG_RS07745 or SAVG_RS06180 or SAVG_RS15155) and SAVG_RS14460).
- proton [cytosol] + Nicotinamide [cytosol] <=> proton [extracellular space] + Nicotinamide [extracellular space]. Nicotinamide transport by proton symport reversible, no gene assigned.
- Ammonium [extracellular space] <=> Ammonium [cytosol]. Transport of Ammonium ion (EC 3.2.1.18), no gene assigned.
- ATP [cytosol] + Water [cytosol] + nickel [extracellular space] => ADP [cytosol] + proton [cytosol] + nickel [cytosol] + hydrogenphosphate [cytosol]. nickel transport via ABC system (EC 3.6.3.24), encoded by SAVG_RS16385.
- proton [extracellular space] + Nitrate [extracellular space] => proton [cytosol] + Nitrate [cytosol]. nitrate transport in via proton symport, encoded by SAVG_RS14905.
- Nitrite [cytosol] + Nitrate [extracellular space] => Nitrite [extracellular space] + Nitrate [cytosol]. nitrate transport in via nitrite antiport, encoded by 585156.3.2068_15.peg.
- O2 [extracellular space] => O2 [cytosol]. O2 transport in via diffusion, no gene assigned.
- ATP [cytosol] + Water [cytosol] + Lead [cytosol] => ADP [cytosol] + proton [cytosol] + Lead [extracellular space] + hydrogenphosphate [cytosol]. Lead (Pb+2) ABC transporter, encoded by SAVG_RS15700.
- Pimelate [extracellular space] <=> Pimelate [cytosol]. pimelate transport via diffusion, reversible, no gene assigned.
- ATP [cytosol] + Water [cytosol] + hydrogenphosphate [extracellular space] => ADP [cytosol] + proton [cytosol] + 2 hydrogenphosphate [cytosol]. phosphate transport via ABC system (EC 3.6.3.27), encoded by SAVG_RS09655 and SAVG_RS09650 and SAVG_RS09640 and SAVG_RS09645.
- proton [extracellular space] + hydrogenphosphate [extracellular space] => proton [cytosol] + hydrogenphosphate [cytosol]. PIt6b irreversible, encoded by SAVG_RS06360.
- 3 Sodium [extracellular space] + hydrogenphosphate [extracellular space] => 3 Sodium [cytosol] + hydrogenphosphate [cytosol]. PIt7ir, encoded by SAVG_RS16725.
- Sodium [extracellular space] + (R)-Pantothenate [extracellular space] => Sodium [cytosol] + (R)-Pantothenate [cytosol]. Pantothenate sodium symporter, encoded by 585156.3.1458_1.peg.
- proton [cytosol] + Diphosphate [cytosol] => proton [extracellular space] + Diphosphate [extracellular space]. Diphosphate export via proton symport, encoded by SAVG_RS06360.
- L-proline [extracellular space] <=> L-proline [cytosol]. Transport of Proline via Pat4, encoded by SAVG_RS05910.
- proton [extracellular space] + L-proline [extracellular space] => proton [cytosol] + L-proline [cytosol]. L proline transport in via proton symport, encoded by SAVG_RS05910.
- Sodium [extracellular space] + L-proline [extracellular space] => Sodium [cytosol] + L-proline [cytosol]. Na+/Proline-L Symporter, encoded by SAVG_RS12580.
- ATP [cytosol] + Water [cytosol] + Putrescine [extracellular space] => ADP [cytosol] + proton [cytosol] + hydrogenphosphate [cytosol] + Putrescine [cytosol]. Putrescine-ABC transport (EC 3.6.3.31), encoded by SAVG_RS08190 and SAVG_RS08205 and unknown gene and SAVG_RS08195 and unknown gene and SAVG_RS08200 and unknown gene.
- proton [extracellular space] + Riboflavin [extracellular space] <=> proton [cytosol] + Riboflavin [cytosol]. riboflavin transport in via proton symport reversible, encoded by SAVG_RS10120.
- Phosphoenolpyruvate [cytosol] + Salicin [extracellular space] => Pyruvate [cytosol] + Salicin 6-phosphate [cytosol]. salicin transport via PEP:Pyr PTS, encoded by unknown genes and SAVG_RS08115.
- Phosphoenolpyruvate [cytosol] + D-glucitol [extracellular space] => Pyruvate [cytosol] + D-Sorbitol 6-phosphate [cytosol]. D sorbitol transport via PEPPyr PTS, encoded by unknown gene and SAVG_RS08115 and unknown genes.
- proton [extracellular space] + L-serine [extracellular space] <=> proton [cytosol] + L-serine [cytosol]. L-serine reversible transport via proton symport, encoded by SAVG_RS15150 or SAVG_RS11420.
- ATP [cytosol] + Water [cytosol] + Siroheme [extracellular space] => ADP [cytosol] + proton [cytosol] + hydrogenphosphate [cytosol] + Siroheme [cytosol]. Siroheme transport via ABC system, no gene assigned.
- proton [extracellular space] + sulfate [extracellular space] <=> proton [cytosol] + sulfate [cytosol]. sulfate transport in via proton symport, no gene assigned.
- ATP [cytosol] + Water [cytosol] + Spermidine [extracellular space] => ADP [cytosol] + proton [cytosol] + hydrogenphosphate [cytosol] + Spermidine [cytosol]. spermidine transport via ABC system (EC 3.6.3.31), encoded by SAVG_RS08190 and SAVG_RS08195 and unknown gene and SAVG_RS08205 and unknown genes and SAVG_RS08200.
- proton [extracellular space] + Succinate [extracellular space] <=> proton [cytosol] + Succinate [cytosol]. succinate transport via proton symport, no gene assigned.
- Phosphoenolpyruvate [cytosol] + Sucrose [extracellular space] => Pyruvate [cytosol] + Sucrose 6-phosphate [cytosol]. sucrose transport via PEP:Pyr PTS (EC 2.7.1.69), encoded by SAVG_RS14860 and unknown gene and SAVG_RS08115 and SAVG_RS14860.
- proton [extracellular space] + Thymidine [extracellular space] <=> proton [cytosol] + Thymidine [cytosol]. Thymidine Transport in via Proton Symport Reversible, encoded by SAVG_RS05650.
- Sodium [extracellular space] + Thymidine [extracellular space] => Sodium [cytosol] + Thymidine [cytosol]. Thymidine Transport in via Sodium Symport, encoded by SAVG_RS17735.
- ATP [cytosol] + Water [cytosol] + Thiamin [extracellular space] => ADP [cytosol] + proton [cytosol] + hydrogenphosphate [cytosol] + Thiamin [cytosol]. thiamine transport via ABC system, encoded by unknown gene and SAVG_RS08085 and SAVG_RS08080.
- proton [extracellular space] + Trimethylamine N-oxide [extracellular space] <=> proton [cytosol] + Trimethylamine N-oxide [cytosol]. Trimethylamine N-oxide transport via proton symport, reversible, no gene assigned.
- proton [extracellular space] + trimethylamine [extracellular space] <=> proton [cytosol] + trimethylamine [cytosol]. Trimethylamine transport via proton symport, reversible, no gene assigned.
- Phosphoenolpyruvate [cytosol] + Trehalose [extracellular space] => Pyruvate [cytosol] + alpha,alpha-Trehalose 6-phosphate [cytosol]. trehalose transport via PEP:Pyr PTS (EC 2.7.1.69), encoded by SAVG_RS18335 and unknown gene and SAVG_RS08115 and SAVG_RS18335.
- proton [extracellular space] + uracil [extracellular space] => proton [cytosol] + uracil [cytosol]. uracil transport in via proton symport, encoded by SAVG_RS08675.
- Urea [extracellular space] <=> Urea [cytosol]. Urea Transport via Facilitate Diffusion, encoded by SAVG_RS14390.
- proton [extracellular space] + Uridine [extracellular space] <=> proton [cytosol] + Uridine [cytosol]. Uridine Transport in via Proton Symport Reversible, encoded by SAVG_RS05650.
- Sodium [extracellular space] + Uridine [extracellular space] => Sodium [cytosol] + Uridine [cytosol]. Uridine Transport in via Sodium Symport, encoded by SAVG_RS17735.
- proton [extracellular space] + L-valine [extracellular space] <=> proton [cytosol] + L-valine [cytosol]. L-valine reversible transport via proton symport, encoded by SAVG_RS17695 or SAVG_RS17120 or SAVG_RS09745.
- Sodium [extracellular space] + L-valine [extracellular space] => Sodium [cytosol] + L-valine [cytosol]. L-Valine Transport in via Sodium Symport, encoded by 585156.3.2662_27.peg or 585156.3.892_27.peg.
- proton [extracellular space] + Xanthine [extracellular space] => proton [cytosol] + Xanthine [cytosol]. xanthine transport in via proton symport, encoded by 585156.3.1968.peg.
- ATP [cytosol] + Water [cytosol] + Zinc [extracellular space] => ADP [cytosol] + proton [cytosol] + hydrogenphosphate [cytosol] + Zinc [cytosol]. zinc transport via ABC system (EC 3.6.3.5), encoded by SAVG_RS10785 and unknown gene and SAVG_RS10790.
- L-glutamate [extracellular space] + Sodium [extracellular space] => L-glutamate [cytosol] + Sodium [cytosol]. Major Facilitator (Mfs) Tcdb:2.A.18.6.3, encoded by SAVG_RS14680.
- formaldehyde [extracellular space] <=> formaldehyde [cytosol]. Free Diffusion, no gene assigned.
- L-arginine [extracellular space] + Ornithine [cytosol] <=> L-arginine [cytosol] + Ornithine [extracellular space]. Y+Lat2 Utilized Transport, encoded by 585156.3.2318.peg or 585156.3.641.peg.
- Chloride [extracellular space] <=> Chloride [cytosol]. Major Facilitator(MFS) TCDB:2.A.1.14.6, no gene assigned.
- Adenosylcobalamin [extracellular space] + ATP [cytosol] + Water [cytosol] => Adenosylcobalamin [cytosol] + ADP [cytosol] + proton [cytosol] + hydrogenphosphate [cytosol]. Adenosylcobalamin transport via ABC system, encoded by 585156.3.141_55.peg.
- Adenosylcobalamin [cytosol] => Adenosylcobalamin [extracellular space]. Release of B12 by SIMPle Diffusion, no gene assigned.
- ATP [cytosol] + Cob(I)alamin [extracellular space] + Water [cytosol] => ADP [cytosol] + Cob(I)alamin [cytosol] + proton [cytosol] + hydrogenphosphate [cytosol]. Cob(1)alamin transport via ABC system (EC 3.6.3.33), no gene assigned.
- Cob(I)alamin [cytosol] => Cob(I)alamin [extracellular space]. Cobalamin secretion, no gene assigned.
- ATP [cytosol] + Cu2+ [extracellular space] + Water [cytosol] => ADP [cytosol] + Cu2+ [cytosol] + proton [cytosol] + hydrogenphosphate [cytosol]. Copper transport via ABC system (EC 3.6.3.4), encoded by SAVG_RS15700.
- ATP [cytosol] + Cu2+ [cytosol] + Water [cytosol] => ADP [cytosol] + Cu2+ [extracellular space] + proton [cytosol] + hydrogenphosphate [cytosol]. Copper export via ATPase (EC 3.6.3, 3.6.3.4), encoded by SAVG_RS15700.
- ATP [cytosol] + Water [cytosol] + potassium [extracellular space] => ADP [cytosol] + proton [extracellular space] + potassium [cytosol] + hydrogenphosphate [cytosol]. H+/K+ Gastric/Non-Gastric P-ATPase And ABC ATPase (EC 3.6.3.10, 3.6.3.12), encoded by SAVG_RS13365 or SAVG_RS13370 or SAVG_RS13360.
- potassium [extracellular space] <=> potassium [cytosol]. potassium transport via uniport reversible (facilitated diffusion), no gene assigned.
- proton [extracellular space] + potassium [cytosol] => proton [cytosol] + potassium [extracellular space]. potassium proton antiporter irreversible, encoded by SAVG_RS08135.
- potassium [cytosol] + Ammonium [extracellular space] => potassium [extracellular space] + Ammonium [cytosol]. ammonium transport out via K+ antiport, encoded by SAVG_RS13175.
- ATP [cytosol] + Water [cytosol] + magnesium [extracellular space] => ADP [cytosol] + proton [cytosol] + magnesium [cytosol] + hydrogenphosphate [cytosol]. magnesium transport via ABC system (EC 3.6.3.2), no gene assigned.
- magnesium [cytosol] <=> magnesium [extracellular space]. magnesium transport in/out via permease (no H+), encoded by SAVG_RS14690 or SAVG_RS14855.
- ATP [cytosol] + Water [cytosol] + D-ribose [cytosol] => ADP [cytosol] + proton [cytosol] + hydrogenphosphate [cytosol] + D-ribose [extracellular space]. D-ribose transport out via ABC system, encoded by unknown gene and SAVG_RS17500 and unknown genes.
- ATP [cytosol] + Water [cytosol] + D-ribose [extracellular space] => ADP [cytosol] + proton [cytosol] + hydrogenphosphate [cytosol] + D-ribose [cytosol]. D-ribose transport via ABC system (EC 3.6.3.17), encoded by (unknown gene and SAVG_RS17500 and unknown genes or SAVG_RS17505.